D-glucuronate degradation II in Pseudomonas putida KT2440
Subsystem of Generated from BioCyc Pathway/Genome Database (SystemsBioinformatics/pub-data), a genome-scale metabolic model of Pseudomonas putida KT2440. It holds 3 reactions and 1 gene.

1. D-glucuronate dehydrogenase (RXN-11407), EC 1.1.1.203
   beta-D-glucuronate + NAD+ → D-glucaro-1,5-lactone + NADH + H+  (CCO-CYTOSOL)
   Genes: PP_1171
   Note: BIOCYC: RXN-11407

2. RXN-15905
   D-glucaro-1,5-lactone → D-glucaro-1,4-lactone  (CCO-CYTOSOL)
   Note: BIOCYC: RXN-15905

3. RXN-15907, EC 5.5.1.27
   D-glucaro-1,4-lactone → 5-dehydro-4-deoxy-D-glucarate + H+  (CCO-CYTOSOL)
   Note: BIOCYC: RXN-15907